Pathway: Terpenoid backbone biosynthesis - Verrucomicrobia bacterium IMCC26134
KEGG pathway vba00900
Organism: Verrucomicrobia bacterium IMCC26134 (Prokaryotes > Bacteria > Verrucomicrobiota > unclassified Verrucomicrobia)
Genes are placed on KEGG's reference pathway by orthology. The organism may not use every step.
Class: Metabolism > Metabolism of terpenoids and polyketides

Terpenoids, also known as isoprenoids, are a large class of natural products consisting of isoprene (C5) units. There are two biosynthetic pathways, the mevalonate pathway and the non-mevalonate pathway or the MEP/DOXP pathway, for the terpenoid building blocks: isopentenyl diphosphate (IPP) and dimethylallyl diphosphate (DMAPP). The action of prenyltransferases then generates higher-order building blocks: geranyl diphosphate (GPP), farsenyl diphosphate (FPP), and geranylgeranyl diphosphate (GGPP), which are the precursors of monoterpenoids (C10), sesquiterpenoids (C15), and diterpenoids (C20), respectively. Condensation of these building blocks gives rise to the precursors of sterols (C30) and carotenoids (C40). The MEP/DOXP pathway is absent in higher animals and fungi, but in green plants the MEP/DOXP and mevalonate pathways co-exist in separate cellular compartments. The MEP/DOXP pathway, operating in the plastids, is responsible for the formation of essential oil monoterpenes and linalyl acetate, some sesquiterpenes, diterpenes, and carotenoids and phytol. The mevalonate pathway, operating in the cytosol, gives rise to triterpenes, sterols, and most sesquiterpenes.

[C5 isoprenoid biosynthesis, non-mevalonate pathway (module M00096, partly present)]
1. D-Glyceraldehyde 3-phosphate + Pyruvate <=> 1-Deoxy-D-xylulose 5-phosphate. Pyruvate + D-Glyceraldehyde 3-phosphate <=> 1-Deoxy-D-xylulose 5-phosphate + CO2 (R05636, EC 2.2.1.7). Catalysed by 1-deoxy-D-xylulose-5-phosphate synthase: IMCC26134_03875.
2. 1-Deoxy-D-xylulose 5-phosphate => 2-C-Methyl-D-erythritol 4-phosphate. 2-C-Methyl-D-erythritol 4-phosphate + NADP+ <=> 1-Deoxy-D-xylulose 5-phosphate + NADPH + H+ (R05688, EC 1.1.1.267). Catalysed by 1-deoxy-D-xylulose-5-phosphate reductoisomerase: IMCC26134_01670.
3. 2-C-Methyl-D-erythritol 4-phosphate => 4-(Cytidine 5'-diphospho)-2-C-methyl-D-erythritol. 2-C-Methyl-D-erythritol 4-phosphate + CTP <=> 4-(Cytidine 5'-diphospho)-2-C-methyl-D-erythritol + Diphosphate (R05633, EC 2.7.7.60). Catalysed by 2-C-methyl-D-erythritol 4-phosphate cytidylyltransferase: IMCC26134_04040.
4. 4-(Cytidine 5'-diphospho)-2-C-methyl-D-erythritol => 2-Phospho-4-(cytidine 5'-diphospho)-2-C-methyl-D-erythritol. 4-(Cytidine 5'-diphospho)-2-C-methyl-D-erythritol + ATP <=> 2-Phospho-4-(cytidine 5'-diphospho)-2-C-methyl-D-erythritol + ADP (R05634, EC 2.7.1.148). Catalysed by 4-diphosphocytidyl-2-C-methyl-D-erythritol kinase: IMCC26134_04015.
5. 2-Phospho-4-(cytidine 5'-diphospho)-2-C-methyl-D-erythritol => 2-C-Methyl-D-erythritol 2,4-cyclodiphosphate. 2-Phospho-4-(cytidine 5'-diphospho)-2-C-methyl-D-erythritol <=> 2-C-Methyl-D-erythritol 2,4-cyclodiphosphate + CMP (R05637, EC 4.6.1.12). Catalysed by 2-C-methyl-D-erythritol 2,4-cyclodiphosphate synthase: IMCC26134_04045.
6. 2-C-Methyl-D-erythritol 2,4-cyclodiphosphate => 1-Hydroxy-2-methyl-2-butenyl 4-diphosphate. 2-C-Methyl-D-erythritol 2,4-cyclodiphosphate + 2 Reduced ferredoxin <=> 1-Hydroxy-2-methyl-2-butenyl 4-diphosphate + H2O + 2 Oxidized ferredoxin (R08689, EC 1.17.7.1). Catalysed by (E)-4-hydroxy-3-methylbut-2-enyl-diphosphate synthase: IMCC26134_01635. Alternatively: 1-Hydroxy-2-methyl-2-butenyl 4-diphosphate + H2O + Oxidized flavodoxin <=> 2-C-Methyl-D-erythritol 2,4-cyclodiphosphate + Reduced flavodoxin (R10859, EC 1.17.7.3). Catalysed by (E)-4-hydroxy-3-methylbut-2-enyl-diphosphate synthase: IMCC26134_01635.
7. 1-Hydroxy-2-methyl-2-butenyl 4-diphosphate => Isopentenyl diphosphate. 1-Hydroxy-2-methyl-2-butenyl 4-diphosphate + 2 Reduced ferredoxin + 2 H+ <=> Isopentenyl diphosphate + 2 Oxidized ferredoxin + H2O (R05884, EC 1.17.7.4). Catalysed by 4-hydroxy-3-methylbut-2-en-1-yl diphosphate reductase: IMCC26134_07330.
8. Isopentenyl diphosphate <=> Dimethylallyl diphosphate. Reaction R01123. No gene is listed for this step.

[C10-C20 isoprenoid biosynthesis, bacteria (module M00364, partly present)]
1. Dimethylallyl diphosphate + Isopentenyl diphosphate => Geranyl diphosphate. Dimethylallyl diphosphate + Isopentenyl diphosphate <=> Diphosphate + Geranyl diphosphate (R01658, EC 2.5.1.1). Catalysed by geranylgeranyl diphosphate synthase, type II: IMCC26134_04005.
2. Geranyl diphosphate + Isopentenyl diphosphate => trans,trans-Farnesyl diphosphate. Geranyl diphosphate + Isopentenyl diphosphate <=> Diphosphate + trans,trans-Farnesyl diphosphate (R02003, EC 2.5.1.10). Catalysed by geranylgeranyl diphosphate synthase, type II: IMCC26134_04005.
3. trans,trans-Farnesyl diphosphate + Isopentenyl diphosphate => Geranylgeranyl diphosphate. trans,trans-Farnesyl diphosphate + Isopentenyl diphosphate <=> Diphosphate + Geranylgeranyl diphosphate (R02061, EC 2.5.1.29). Catalysed by geranylgeranyl diphosphate synthase, type II: IMCC26134_04005.

[Further reactions]
  1-Hydroxy-2-methyl-2-butenyl 4-diphosphate => Dimethylallyl diphosphate. Dimethylallyl diphosphate + 2 Oxidized ferredoxin + H2O <=> 1-Hydroxy-2-methyl-2-butenyl 4-diphosphate + 2 Reduced ferredoxin + 2 H+ (R08210, EC 1.17.7.4). Catalysed by 4-hydroxy-3-methylbut-2-en-1-yl diphosphate reductase: IMCC26134_07330.
  trans,trans-Farnesyl diphosphate => di-trans,poly-cis-Undecaprenyl diphosphate. trans,trans-Farnesyl diphosphate + 8 Isopentenyl diphosphate <=> di-trans,poly-cis-Undecaprenyl diphosphate + 8 Diphosphate (R06447, EC 2.5.1.31). Catalysed by undecaprenyl diphosphate synthase: IMCC26134_01660.
  trans,trans-Farnesyl diphosphate => all-trans-Octaprenyl diphosphate. trans,trans-Farnesyl diphosphate + 5 Isopentenyl diphosphate <=> all-trans-Octaprenyl diphosphate + 5 Diphosphate (R09248, EC 2.5.1.90). Catalysed by octaprenyl-diphosphate synthase: IMCC26134_00985.
  S-Farnesyl protein => Protein C-terminal S-farnesyl-L-cysteine. S-Farnesyl protein + H2O <=> Protein C-terminal S-farnesyl-L-cysteine + Peptide (R09845, EC 3.4.24.84). Catalysed by STE24 endopeptidase: IMCC26134_07400.

[Compounds on the reference map, across all species]
Pyruvate; Acetyl-CoA; D-Glyceraldehyde 3-phosphate; Isopentenyl diphosphate; Dimethylallyl diphosphate; Acetoacetyl-CoA; Geranyl diphosphate; Geranylgeranyl diphosphate; (S)-3-Hydroxy-3-methylglutaryl-CoA; (R)-Mevalonate; trans,trans-Farnesyl diphosphate; (R)-5-Phosphomevalonate; (2E,6E)-Farnesol; (R)-5-Diphosphomevalonate; all-trans-Hexaprenyl diphosphate; cis-1,4-Polyisoprene; 2-trans,6-trans-Farnesal; all-trans-Nonaprenyl diphosphate; all-trans-Octaprenyl diphosphate; all-trans-Heptaprenyl diphosphate; Protein C-terminal S-farnesyl-L-cysteine; di-trans,poly-cis-Undecaprenyl diphosphate; Protein C-terminal S-farnesyl-L-cysteine methyl ester; Phytyl diphosphate; ditrans,polycis-Polyprenyl diphosphate; Polyprenol; 2-C-Methyl-D-erythritol 4-phosphate; 4-(Cytidine 5'-diphospho)-2-C-methyl-D-erythritol; 2-Phospho-4-(cytidine 5'-diphospho)-2-C-methyl-D-erythritol; 1-Deoxy-D-xylulose 5-phosphate; 2-C-Methyl-D-erythritol 2,4-cyclodiphosphate; 1-Hydroxy-2-methyl-2-butenyl 4-diphosphate; Isoprene; 2-cis,6-trans-Farnesyl diphosphate; all-trans-Decaprenyl diphosphate; trans,octacis-Decaprenyl diphosphate; Farnesylcysteine; 2-cis,6-cis-Farnesyl diphosphate; tritrans,heptacis-Undecaprenyl diphosphate; trans,polycis-Polyprenyl diphosphate; S-Farnesyl protein; trans,trans-Farnesyl phosphate; Isopentenyl phosphate; (R)-Mevalonate 3-phosphate; (R)-Mevalonate 3,5-bisphosphate; trans-Anhydromevalonate 5-phosphate

[Related pathways]
  Glycolysis / Gluconeogenesis; Ubiquinone and other terpenoid-quinone biosynthesis; Cysteine and methionine metabolism
